MetaDraft reactions usr-iNJ661 in Lactiplantibacillus plantarum WCFS1
Subsystem of MD2_refined (SystemsBioinformatics/pub-data), a genome-scale metabolic model of Lactiplantibacillus plantarum WCFS1. It holds 22 reactions and 13 genes.

1. 3',5'-cyclic-nucleotide phosphodiesterase (PDE1), EC 3.1.4.17, 3.1.4.53
   CAMP + H2O -> AMP + H+  (cytosol)
   Genes: lp_3251
   KEGG R00191; MetaNetX MNXR95886

2. UGAGDS
   Meso-2,6-Diaminoheptanedioate + ATP + UDP-N-glycolylmuramoyl-L-alanyl-D-glutamate -> ADP + H+ + Phosphate + UDP-N-glycolylmuramoyl-L-alanyl-D-gamma-glutamyl-meso-2,6-diaminopimelate  (cytosol)
   Genes: lp_0977
   MetaNetX MNXR105078

3. Glycolate oxidase (GLYCTO1), EC 1.1.3.15
   Glycolate + O2 -> Glyoxylate + Hydrogen peroxide  (cytosol)
   Genes: lp_0291
   KEGG R00475; MetaNetX MNXR100338

4. Glycolate oxidase (GLYCTO3)
   Glycolate + Menaquinone 8 -> Glyoxylate + Menaquinol 8  (cytosol)
   Genes: lp_0291
   MetaNetX MNXR100340

5. Glycolate oxidase (GLYCTO4)
   2-Demethylmenaquinone 8 + Glycolate -> 2-Demethylmenaquinol 8 + Glyoxylate  (cytosol)
   Genes: lp_0291
   MetaNetX MNXR100341

6. Rhamnosyltransferase (LPS O16 antigen biosynthesis) (O16RHAT)
   DTDP-L-rhamnose + Undecaprenyl diphospho N-acetyl-glucosamine -> DTDP + H+ + Rhamanosyl-N-acetylglucosamyl-undecaprenyl diphosphate  (cytosol)
   Genes: lp_1215
   MetaNetX MNXR102088

7. Ornithine transport via diffusion (ORNt)
   Ornithine [extracellular space] <-> Ornithine [cytosol]
   Genes: lp_3278
   MetaNetX MNXR102223

8. L threonine reversible transport via proton symport (THRt2r)
   H+ [extracellular space] + L-Threonine [extracellular space] <-> H+ [cytosol] + L-Threonine [cytosol]
   Genes: lp_0068
   MetaNetX MNXR104850

9. Inosine hydrolase (INSH), EC 3.2.2.1, 3.2.2.2, 3.2.2.8
   H2O + Inosine -> Hypoxanthine + D-Ribose  (cytosol)
   Genes: lp_2825
   KEGG R01770; MetaNetX MNXR100844

10. Selenocysteine lyase (SELCYSLY)
   Dithiothreitol + Selenocysteine -> L-Alanine + Oxidized dithiothreitol + H+ + Selenide  (cytosol)
   Genes: lp_1470
   MetaNetX MNXR104311

11. Glycolate oxidase (GLYCTO2)
   Glycolate + Ubiquinone-8 -> Glyoxylate + Ubiquinol-8  (cytosol)
   Genes: lp_0291
   MetaNetX MNXR100339

12. 3',5'-cyclic-nucleotide phosphodiesterase (PDE4), EC 3.1.4.17, 3.1.4.35
   3',5'-Cyclic GMP + H2O -> GMP + H+  (cytosol)
   Genes: lp_3251
   KEGG R01234; MetaNetX MNXR100078

13. UDP-N-acetylmuramoyl-L-alanyl-D-glutamyl-meso-2,6-diaminopimelate synthetase (UAAGDS), EC 6.3.2.13
   Meso-2,6-Diaminoheptanedioate + ATP + UDP-N-acetylmuramoyl-L-alanyl-D-glutamate -> ADP + H+ + Phosphate + UDP-N-acetylmuramoyl-L-alanyl-D-gamma-glutamyl-meso-2,6-diaminopimelate  (cytosol)
   Genes: lp_0977
   MetaNetX MNXR105013

14. Pyruvate transport in via proton symport (PYRt2)
   H+ [extracellular space] + Pyruvate [extracellular space] <-> H+ [cytosol] + Pyruvate [cytosol]
   Genes: lp_2514
   MetaNetX MNXR103385

15. Pyruvate decarboxylase (PYRDC), EC 4.1.1.1
   H+ + Pyruvate -> Acetaldehyde + CO2  (cytosol)
   Genes: lp_3054
   KEGG R00224; MetaNetX MNXR103379

16. ARGtiDF (ARGt5r)
   L-Arginine [extracellular space] <-> L-Arginine [cytosol]
   Genes: lp_3278
   MetaNetX MNXR95951

17. Mannose 6-phosphate phosphatase (MN6PP)
   H2O + D-Mannose 6-phosphate -> D-Mannose + Phosphate  (cytosol)
   Genes: lp_2235
   MetaNetX MNXR101671

18. LYStiDF (LYSt5r)
   L-Lysine [extracellular space] <-> L-Lysine [cytosol]
   Genes: lp_3278
   MetaNetX MNXR101269

19. L LACt3 (L_LACt3)
   H+ [extracellular space] + L-Lactate [cytosol] -> H+ [cytosol] + L-Lactate [extracellular space]
   Genes: lp_3082
   MetaNetX MNXR101278

20. L lactate reversible transport via proton symport (L_LACt2r)
   H+ [extracellular space] + L-Lactate [extracellular space] <-> H+ [cytosol] + L-Lactate [cytosol]
   Genes: lp_2514
   MetaNetX MNXR101277

21. L-Lactate dehydrogenase (menaquinone) (L_LACD3), EC 1.1.2.3
   L-Lactate + Menaquinone 8 -> Menaquinol 8 + Pyruvate  (cytosol)
   Genes: lp_3586
   MetaNetX MNXR101275

22. L-Lactate dehydrogenase (ubiquinone) (L_LACD2), EC 1.1.2.3
   L-Lactate + Ubiquinone-8 -> Pyruvate + Ubiquinol-8  (cytosol)
   Genes: lp_3586
   MetaNetX MNXR101273